Alternate Carbon Metabolism in Lactiplantibacillus plantarum WCFS1
Subsystem of Model Exported from COBRA Toolbox (saranicolesousa/Project), a genome-scale metabolic model of Lactiplantibacillus plantarum WCFS1. It holds 39 reactions and 59 genes.
The model file names no subsystems; reactions are grouped by the subsystem or pathway that their identifiers have in BiGG, VMH, KEGG or MetaCyc, so a group may be only a fragment of its pathway.

- N Acetylneuraminate -> N Acetyl D mannosamine + Pyruvate in the cytosol. N Acetylneuraminate lyase (EC 4.1.3.3), encoded by COBRAProtein2 [lp_3568].
- N Acetyl D mannosamine + ATP -> N Acetyl D mannosamine 6 phosphate + ADP + H in the cytosol. N acetyl D mannosamine kinase (EC 2.7.1.60), encoded by COBRAProtein390 [lp_3567].
- Nicotinamide adenine dinucleotide + L Sorbitol -> H + Nicotinamide adenine dinucleotide reduced + L Sorbose in the cytosol. L sorbitol dehydrogenase L sorbose producing (EC 1.1.1.14), encoded by COBRAProtein24 [lp_3545].
- Nicotinamide adenine dinucleotide + D Sorbitol 6 phosphate <-> D Fructose 6 phosphate + H + Nicotinamide adenine dinucleotide reduced in the cytosol. sorbitol 6 phosphate dehydrogenase (EC 1.1.1.140), encoded by COBRAProtein63 [lp_3623] or COBRAProtein64 [lp_3657].
- D Mannose 6 phosphate <-> D Fructose 6 phosphate in the cytosol. mannose 6 phosphate isomerase (EC 5.3.1.8), encoded by COBRAProtein327 [lp_2384].
- D Mannitol 1 phosphate + Nicotinamide adenine dinucleotide <-> D Fructose 6 phosphate + H + Nicotinamide adenine dinucleotide reduced in the cytosol. mannitol 1 phosphate 5 dehydrogenase (EC 1.1.1.17), encoded by COBRAProtein610 [lp_0233].
- Acetyl CoA + Maltose -> Acetyl maltose + Coenzyme A in the cytosol. maltose O acetyltransferase (EC 2.3.1.79), encoded by COBRAProtein77 [lp_3553] or COBRAProtein76 [lp_2878] or COBRAProtein75 [lp_2550].
- H2O + Sucrose 6 phosphate -> D Fructose + D Glucose 6 phosphate in the cytosol. beta fructofuranosidase (EC 3.2.1.26), encoded by COBRAProtein130 [lp_0187].
- ATP + D Fructose -> ADP + D Fructose 6 phosphate + H in the cytosol. fructokinase (EC 2.7.1.1, 2.7.1.4), encoded by COBRAProtein175 [lp_0184] or COBRAProtein176 [lp_3637].
- D Glucose 1 phosphate <-> D Glucose 6 phosphate in the cytosol. phosphoglucomutase (EC 5.4.2.2, 5.4.2.5, 5.4.2.8), encoded by COBRAProtein559 [lp_0764].
- Adenosine + H2O -> Adenine + D Ribose in the cytosol. purine nucleosidase adenosine (EC 3.2.2.1, 3.2.2.7, 3.2.2.8), encoded by COBRAProtein227 [lp_2591] or COBRAProtein226 [lp_0363] or COBRAProtein228 [lp_2825].
- ATP + D Ribose -> ADP + H + alpha D Ribose 5 phosphate in the cytosol. ribokinase (EC 2.7.1.15), encoded by COBRAProtein492 [lp_0500] or COBRAProtein493 [lp_2251] or COBRAProtein494 [lp_3660].
- H2O + Lactose -> D Galactose + D Glucose in the cytosol. lactase (EC 3.2.1.108, 3.2.1.23), encoded by (COBRAProtein462 [lp_3484] and COBRAProtein461 [lp_3483]) or COBRAProtein422 [lp_3469].
- H2O + Uridine -> D Ribose + Uracil in the cytosol. pyrimidine nucleosidase uridine (EC 3.2.2.3), encoded by COBRAProtein264 [lp_3615].
- L Arabinose <-> L Ribulose in the cytosol. L arabinose isomerase (EC 5.3.1.4, 5.3.1.5), encoded by COBRAProtein274 [lp_3554].
- ATP + L Ribulose -> ADP + H + L Ribulose 5 phosphate in the cytosol. L ribulokinase L ribulose (EC 2.7.1.16), encoded by COBRAProtein116 [lp_3556].
- L Ribulose 5 phosphate <-> D Xylulose 5 phosphate in the cytosol. L ribulose phosphate 4 epimerase (EC 5.1.3.4), encoded by COBRAProtein168 [lp_3555].
- ATP + D Gluconate -> 6 Phospho D gluconate + ADP + H in the cytosol. gluconokinase (EC 2.7.1.12), encoded by COBRAProtein235 [lp_1250].
- 2 Dehydro 3 deoxy D gluconate + ATP -> 2 Dehydro 3 deoxy D gluconate 6 phosphate + ADP + H in the cytosol. 2 dehydro 3 deoxygluconokinase (EC 2.7.1.178, 2.7.1.45), encoded by COBRAProtein358 [lp_0253].
- H2O + Sucrose -> D Fructose + D Glucose in the cytosol. alpha glucoside glucohydrolase (EC 3.2.1.10, 3.2.1.20, 3.2.1.26, 3.2.1.48), encoded by COBRAProtein368 [lp_3220].
- L tartarate -> H2O + Oxaloacetate in the cytosol. L tartrate dehydratase (EC 4.2.1.32), encoded by COBRAProtein385 [lp_1090] and COBRAProtein384 [lp_1089].
- H2O + alpha alpha Trehalose 6 phosphate -> D Glucose 6 phosphate + D Glucose in the cytosol. trehalose 6 phosphate hydrolase (EC 3.2.1.122, 3.2.1.93), encoded by COBRAProtein436 [lp_0263].
- H2O + Melibiose -> D Galactose + D Glucose in the cytosol. a galactosidase melibiose (EC 3.2.1.20, 3.2.1.22), encoded by COBRAProtein442 [lp_3485].
- 2 Phosphoglycolate + H2O -> Glycolate + Phosphate in the cytosol. phosphoglycolate phosphatase (EC 3.1.3.18), encoded by COBRAProtein514 [lp_3544] or COBRAProtein513 [lp_1932] or COBRAProtein512 [lp_0872].
- D Mannose 1 phosphate <-> D Mannose 6 phosphate in the cytosol. phosphomannomutase (EC 5.4.2.8), encoded by COBRAProtein559 [lp_0764].
- ATP + Deoxyribose -> 2 Deoxy D ribose 5 phosphate + ADP + H in the cytosol. Deoxyribokinase (EC 2.7.1.15), encoded by COBRAProtein492 [lp_0500] or COBRAProtein493 [lp_2251] or COBRAProtein494 [lp_3660].
- 2 Deoxy D ribose 5 phosphate -> Acetaldehyde + Glyceraldehyde 3 phosphate in the cytosol. deoxyribose phosphate aldolase (EC 4.1.2.4), encoded by COBRAProtein552 [lp_0497].
- Acetaldehyde + H2O + Nicotinamide adenine dinucleotide -> Acetate + 2 H + Nicotinamide adenine dinucleotide reduced in the cytosol. aldehyde dehydrogenase acetaldehyde NAD (EC 1.2.1.3, 1.2.1.5), encoded by COBRAProtein3 [lp_0047].
- D Glyceraldehyde + H + Nicotinamide adenine dinucleotide reduced <-> Glycerol + Nicotinamide adenine dinucleotide in the cytosol. alcohol dehydrogenase glycerol (EC 1.1.1.21, 1.1.1.72), encoded by COBRAProtein507 [lp_2873] or COBRAProtein506 [lp_1665].
- ATP + Glycerol -> ADP + sn Glycerol 3 phosphate + H in the cytosol. glycerol kinase (EC 2.7.1.30), encoded by COBRAProtein646 [lp_0370] or COBRAProtein647 [lp_0834].
- 6 Phospho beta D glucosyl 1 4 D glucose + H2O -> D Glucose 6 phosphate + D Glucose in the cytosol. 6 phospho beta glucosidase, encoded by COBRAProtein618 [lp_2778] or COBRAProtein617 [lp_2777] or COBRAProtein616 [lp_0440] or COBRAProtein619 [lp_3011].
- N Acetyl D glucosamine 6 phosphate + H2O -> Acetate + D Glucosamine 6 phosphate in the cytosol. N acetylglucosamine 6 phosphate deacetylase (EC 3.5.1.25), encoded by COBRAProtein723 [lp_0562].
- D Glucosamine 6 phosphate + H2O -> D Fructose 6 phosphate + Ammonium in the cytosol. glucosamine 6 phosphate deaminase (EC 3.5.99.6), encoded by COBRAProtein229 [lp_0226].
- ATP + D Fructose 1 phosphate -> ADP + D Fructose 1 6 bisphosphate + H in the cytosol. fructose 1 phosphate kinase (EC 2.7.1.56), encoded by COBRAProtein685 [lp_2096].
- L Rhamnose <-> L Rhamnulose in the cytosol. L rhamnose isomerase (EC 5.3.1.14), encoded by COBRAProtein672 [lp_3593].
- ATP + L Rhamnulose -> ADP + H + L Rhamnulose 1 phosphate in the cytosol. rhamnulokinase (EC 2.7.1.5), encoded by COBRAProtein717 [lp_3595].
- L Rhamnulose 1 phosphate <-> Dihydroxyacetone phosphate + L Lactaldehyde in the cytosol. Rhamnulose 1 phosphate aldolase (EC 4.1.2.19), encoded by COBRAProtein10 [lp_3592].
- Dihydroxyacetone phosphate + H2O -> Dihydroxyacetone + Phosphate in the cytosol. alkaline phosphatase (EC 3.1.3.1, 3.1.3.2), no gene assigned.
- Dihydroxyacetone + Phosphoenolpyruvate -> Dihydroxyacetone phosphate + Pyruvate in the cytosol. Dihydroxyacetone phosphotransferase (EC 2.7.1.121), encoded by (COBRAProtein5 [lp_1274] and COBRAProtein48 [lp_0170] and COBRAProtein47 [lp_0169] and COBRAProtein46 [lp_0168] and COBRAProtein4 [lp_1273]) or (COBRAProtein5 [lp_1274] and COBRAProtein48 [lp_0170] and COBRAProtein45 [lp_0166] and COBRAProtein47 [lp_0169] and COBRAProtein4 [lp_1273]).